One carbon pool by folate - Chlamydia trachomatis E/11023
KEGG pathway ctg00670
Organism: Chlamydia trachomatis E/11023 (Prokaryotes > Bacteria > Chlamydiota > Chlamydia)
Genes are placed on KEGG's reference pathway by orthology. The organism may not use every step.
Class: Metabolism > Metabolism of cofactors and vitamins

C1-unit interconversion, prokaryotes (module M00140, partly present)
1) Tetrahydrofolate <=> 5,10-Methylenetetrahydrofolate. 5,10-Methylenetetrahydrofolate + Glycine + H2O <=> Tetrahydrofolate + L-Serine (R00945, EC 2.1.2.1). Catalysed by glycine hydroxymethyltransferase: E11023_02250.
2) 5,10-Methylenetetrahydrofolate <=> 5,10-Methenyltetrahydrofolate. 5,10-Methylenetetrahydrofolate + NADP+ <=> 5,10-Methenyltetrahydrofolate + NADPH (R01220, EC 1.5.1.5). Catalysed by methylenetetrahydrofolate dehydrogenase (NADP+) / methenyltetrahydrofolate cyclohydrolase: E11023_00415.
3) 5,10-Methenyltetrahydrofolate <=> 10-Formyltetrahydrofolate. 5,10-Methenyltetrahydrofolate + H2O <=> 10-Formyltetrahydrofolate + H+ (R01655, EC 3.5.4.9). Catalysed by methylenetetrahydrofolate dehydrogenase (NADP+) / methenyltetrahydrofolate cyclohydrolase: E11023_00415.
4) 10-Formyltetrahydrofolate <=> Tetrahydrofolate. Reaction R00943. No gene is listed for this step.

Further reactions
- Dihydrofolate <=> Tetrahydrofolate. Tetrahydrofolate + NAD+ <=> Dihydrofolate + NADH + H+ (R00936, EC 1.5.1.3). Catalysed by dihydrofolate reductase: E11023_03215.
- Dihydrofolate <=> Tetrahydrofolate. Tetrahydrofolate + NADP+ <=> Dihydrofolate + NADPH + H+ (R00939, EC 1.5.1.3). Catalysed by dihydrofolate reductase: E11023_03215.
- Folinic acid => 5,10-Methenyltetrahydrofolate. ATP + Folinic acid + H+ <=> ADP + Orthophosphate + 5,10-Methenyltetrahydrofolate (R02301, EC 6.3.3.2). Catalysed by 5-formyltetrahydrofolate cyclo-ligase: E11023_03420.
- 10-Formyltetrahydrofolate => Tetrahydrofolate. L-Methionyl-tRNA + 10-Formyltetrahydrofolate <=> Tetrahydrofolate + N-Formylmethionyl-tRNA (R03940, EC 2.1.2.9). Catalysed by methionyl-tRNA formyltransferase: fmt (E11023_02790).
- Folate => Tetrahydrofolate. Tetrahydrofolate + 2 NAD+ <=> Folate + 2 NADH + 2 H+ (R00937, EC 1.5.1.3). Catalysed by dihydrofolate reductase: E11023_03215.
- Folate => Tetrahydrofolate. Tetrahydrofolate + 2 NADP+ <=> Folate + 2 NADPH + 2 H+ (R00940, EC 1.5.1.3). Catalysed by dihydrofolate reductase: E11023_03215.
- Folate <=> Dihydrofolate. Dihydrofolate + NAD+ <=> Folate + NADH + H+ (R02235, EC 1.5.1.3). Catalysed by dihydrofolate reductase: E11023_03215.
- Folate <=> Dihydrofolate. Dihydrofolate + NADP+ <=> Folate + NADPH + H+ (R02236, EC 1.5.1.3). Catalysed by dihydrofolate reductase: E11023_03215.
